bin32.fa_assembly.RAST.mdl (vicru93/Community-scale-metabolic-modelling-in-AD): Propanoate metabolism
Organism: an organism or community that the file does not name
6 reactions and 15 genes.
The model file names no subsystems; reactions are grouped by the subsystem or pathway that their identifiers have in BiGG, VMH, KEGG or MetaCyc, so a group may be only a fragment of its pathway.

1. Propionyladenylate:CoA propionyltransferase, EC 6.2.1.1, 6.2.1.17
   CoA + Propionyladenylate => AMP + H+ + Propionyl-CoA  (cytosol)
   Genes: bin32.fa_assembly.RAST.CDS.2163 and bin32.fa_assembly.RAST.CDS.2163_mRNA

2. propanoyl-CoA:phosphate propanoyltransferase, EC 2.3.1.-, 2.3.1.222, 2.3.1.8
   Phosphate + Propionyl-CoA <=> CoA + Propionyl phosphate  (cytosol)
   Genes: bin32.fa_assembly.RAST.CDS.2247 and bin32.fa_assembly.RAST.CDS.2247_mRNA

3. aldose reductase (methylglyoxal), EC 1.1.1.-
   NADPH + H+ + 2-Oxopropanal <=> NADP + Acetol  (cytosol)
   Genes: bin32.fa_assembly.RAST.CDS.1165_mRNA and bin32.fa_assembly.RAST.CDS.1165

4. Propane-1,3-diol:NAD+ 1-oxidoreductase, EC 1.1.1.202, 1.1.1.1
   NADH + H+ + Propanal <=> NAD + Optal  (cytosol)
   Genes: bin32.fa_assembly.RAST.CDS.679_mRNA and bin32.fa_assembly.RAST.CDS.1780 and bin32.fa_assembly.RAST.CDS.679

5. Acetoacetyl-CoA:acetate CoA-transferase, EC 2.8.3.8, 2.8.3.-
   Acetate + Acetoacetyl-CoA => Acetyl-CoA + Acetoacetate  (cytosol)
   Genes: bin32.fa_assembly.RAST.CDS.235 and bin32.fa_assembly.RAST.CDS.235_mRNA

6. 2-oxobutanoate:ferredoxin 2-oxidoreductase (CoA-propanoylating), EC 1.2.7.2, 1.2.7.1
   CoA + 2-Oxobutyrate + 2 Oxidizedferredoxin => CO2 + H+ + Propionyl-CoA + 2 Reducedferredoxin  (cytosol)
   Genes: bin32.fa_assembly.RAST.CDS.1979 and bin32.fa_assembly.RAST.CDS.2592 and bin32.fa_assembly.RAST.CDS.1979_mRNA and bin32.fa_assembly.RAST.CDS.2592_mRNA